Cobalamin synthesis in Pseudomonas putida KT2440
Subsystem of Pseudomonas_putida_KT2440_SEED_model (yw595/SEED), a genome-scale metabolic model of Pseudomonas putida KT2440. It holds 6 reactions and 6 genes.

reaction | equation | compartment | EC | gene rule | PMID
L-threonine-O-3-phosphate carboxy-lyase | H+ + L-Threonine phosphate => CO2 + (R)-1-Aminopropan-2-yl phosphate | cytosol | 4.1.1.81 | peg.1663 | -
Nicotinate-nucleotide:dimethylbenzimidazole | Nicotinate ribonucleotide + Dimethylbenzimidazole <=> H+ + Niacin + alpha-Ribazole 5'-phosphate | cytosol | 2.4.2.21 | peg.1666 | -
alpha-ribazole 5-phosphate phosphatase | H2O + alpha-Ribazole 5'-phosphate => Phosphate + H+ + alpha-Ribazole | cytosol | 3.1.3.73 | peg.1667 | -
Adenosylcobalamin 5'-phosphate synthase | alpha-Ribazole + Adenosylcobinamide-GDP <=> GMP + Calomide | cytosol | 2.7.8.26 | peg.1668 | -
Adenosyl cobinamide phosphate guanyltransferase | GTP + H+ + Adenosyl cobinamide phosphate <=> PPi + Adenosylcobinamide-GDP | cytosol | 2.7.7.62 | peg.1665 | -
adenosylcobyric acid synthase (glutamine-hydrolysing) | 4 H2O + 4 ATP + 4 L-Glutamine + Adenosyl cobyrinate diamide <=> 4 ADP + 4 Phosphate + 4 L-Glutamate + 4 H+ + Adenosylcobyric acid | cytosol | 6.3.5.10 | peg.1664 | -

Genes: peg.1667, peg.1663, peg.1666, peg.1668, peg.1665, peg.1664